5C01 (sirno/niche_expansion_data): Methylglyoxal Metabolism
Organism: an organism or community that the file does not name
4 reactions and 3 genes.
The model file names no subsystems; reactions are grouped by the subsystem or pathway that their identifiers have in BiGG, VMH, KEGG or MetaCyc, so a group may be only a fragment of its pathway.

1. Methylglyoxal synthase, EC 4.2.3.3
   Dihydroxyacetone phosphate → Methylglyoxal + Phosphate  (cytosol)
   Genes: none (spontaneous)

2. Aldose reductase (methylglyoxal), EC 1.1.1.-
   H+ + Methylglyoxal + NADPH → Acetol + NADP+  (cytosol)
   Genes: SEED_fig_1060_9_peg_291

3. Lactoylglutathione lyase, EC 4.4.1.5
   Reduced glutathione + Methylglyoxal → (R)-S-Lactoylglutathione  (cytosol)
   Genes: SEED_fig_1060_9_peg_3035

4. Hydroxyacylglutathione hydrolase, EC 3.1.2.6
   H2O + (R)-S-Lactoylglutathione → Reduced glutathione + H+ + D-Lactate  (cytosol)
   Genes: SEED_fig_1060_9_peg_447

Genes: SEED_fig_1060_9_peg_291, SEED_fig_1060_9_peg_447, SEED_fig_1060_9_peg_3035